Butanoate metabolism in an organism or community that the file does not name
Subsystem of SRR9206143.asm1 (Gibbons-Lab/2021_microbiome_course_data), a genome-scale metabolic model of an organism or community that the file does not name. It holds 17 reactions and 20 genes.
The model file names no subsystems; reactions are grouped by the subsystem or pathway that their identifiers have in BiGG, VMH, KEGG or MetaCyc, so a group may be only a fragment of its pathway.

- Acetaldehyde + Acetyl-CoA + H+ + NADH ⇌ S-acetoin + CoA + NAD+ in the cytosol. AAAN, encoded by k141_127_75 and k141_75_28.
- Butanol + NADP+ → Butanal + H+ + NADPH in the cytosol. Alcohol dehydrogenase (butanol) NADP depnedent (EC 1.1.1.-, 1.1.1.1, 1.1.1.188, 1.1.1.2, 1.1.1.21), encoded by k141_18_124.
- Butanal + H+ + NADH ⇌ 1-Butanol + NAD+ in the cytosol. Butanol synthase (EC 1.1.1.-), encoded by k141_124_26 or k141_139_38 or k141_18_124 or k141_52_113 or k141_76_35.
- Butanal + H+ + NADPH → 1-Butanol + NADP+ in the cytosol. Butanol synthase (NADPH) (EC 1.1.1.-, 1.1.1.1, 1.1.1.188, 1.1.1.2, 1.1.1.21), encoded by k141_18_124.
- (R)-3-Hydroxybutanoate + NAD+ ⇌ Acetoacetate + H+ + NADH in the cytosol. 3-HYDROXYBUTYRATE-DEHYDROGENASE-RXN (EC 1.1.1.30), encoded by k141_127_123 or k141_67_9.
- R R 2 3 Butanediol + NAD+ ⇌ R Acetoin + H+ + NADH in the cytosol. R R  butanediol dehydrogenase (EC 1.1.1.4), encoded by k141_100_3 or k141_58_102 or k141_59_47 or k141_76_13.
- R Acetoin + NAD+ → Diacetyl + H+ + NADH in the cytosol. Acetoin dehydrogenase (EC 1.1.1.303), encoded by k141_67_9.
- Diacetyl + NADH + H+ → R Acetoin + NAD+ in the cytosol. ACTD_1, encoded by k141_18_110.
- R Acetoin + NADP+ → Diacetyl + H+ + NADPH in the cytosol. Acetoin dehydrogenase, encoded by k141_67_9.
- Diacetyl + NADH + H+ → S-acetoin + NAD+ in the cytosol. SAOR, encoded by k141_18_110.
- ATP + Butyrate (n-C4:0) ⇌ ADP + Butanoyl phosphate in the cytosol. Butyrate kinase (EC 2.7.2.7), encoded by k141_18_34.
- Butanoyl-CoA + Phosphate ⇌ Butanoyl phosphate + CoA in the cytosol. Phosphate butyryltransferase (EC 2.3.1.19), encoded by k141_18_33 or k141_58_28.
- CO2 + H2O ⇌ H+ + Bicarbonate in the cytosol. HCO3 equilibration reaction (EC 4.2.1.1), encoded by k141_119_180 or k141_127_59 (can also be spontaneous).
- Crotonoyl-CoA + H+ + NADPH → Butanoyl-CoA + NADP+ in the cytosol. T2ECR, encoded by k141_119_278.
- Butanoyl-CoA + H+ + NADPH → Butanal + CoA + NADP+ in the cytosol. BNOCA, encoded by k141_18_124.
- Butanoyl-CoA + H+ + NADH → Butanal + CoA + NAD+ in the cytosol. Butyryl-coA reductase (NADH) (EC 1.2.1.10, 1.2.1.57, 1.2.1.87), encoded by k141_18_124.
- 4 H+ + Vinylacetyl-CoA ⇌ Crotonyl-CoA in the cytosol. VACOAI_2, no gene assigned.